Tyrosine metabolism in Megasphaera massiliensis (metagenomic species pangenome msp_0245)
Subsystem of Gut microbiome atlas model msp_0245, a genome-scale metabolic model of Megasphaera massiliensis (metagenomic species pangenome msp_0245). It holds 9 reactions.
The model file names no subsystems; reactions are grouped by the subsystem or pathway that their identifiers have in BiGG, VMH, KEGG or MetaCyc, so a group may be only a fragment of its pathway.

reaction | equation | compartment | EC | gene rule | PMID
rxn00801: 3-Fumarylpyruvate acylhydrolase | H2O + 3-Fumarylpyruvate => Pyruvate + H+ + Fumarate | cytosol | 3.7.1.5 | - | -
rxn01203 | 2,4-Dihydroxyhept-2-enedioate => Pyruvate + 4-Oxobutanoate | cytosol | 4.1.2.- | - | -
rxn01838: S-Adenosyl-L-methionine:catechol O-methyltransferase | S-Adenosyl-L-methionine + Arterenol => S-Adenosyl-homocysteine + H+ + L-Normetanephrine | cytosol | 2.1.1.6 | - | -
rxn02367: S-Adenosyl-L-methionine:catechol O-methyltransferase | S-Adenosyl-L-methionine + Homoprotocatechuate <=> S-Adenosyl-homocysteine + H+ + Homovanillate | cytosol | 2.1.1.6 | - | -
rxn03339: S-Adenosyl-L-methionine:catechol O-methyltransferase | S-Adenosyl-L-methionine + Dihydroxymandelic acid <=> S-Adenosyl-homocysteine + H+ + Vanillylmandelic acid | cytosol | 2.1.1.6 | - | -
rxn02088: S-Adenosyl-L-methionine:catechol O-methyltransferase | S-Adenosyl-L-methionine + L-Adrenaline => S-Adenosyl-homocysteine + H+ + L-Metanephrine | cytosol | 2.1.1.6 | - | -
rxn02994: S-Adenosyl-L-methionine:catechol O-methyltransferase | S-Adenosyl-L-methionine + Dopamine => S-Adenosyl-homocysteine + H+ + 3-Methoxytyramine | cytosol | 2.1.1.6 | - | -
rxn03333: 3,4-Dihydroxyphenylethyleneglycol:NAD+ oxidoreductase | NADH + H+ + 3,4-Dihydroxymandelaldehyde => NAD + 3,4-Dihydroxyphenylethyleneglycol | cytosol | 1.1.1.1 | - | -
rxn03334: S-Adenosyl-L-methionine:catechol O-methyltransferase | S-Adenosyl-L-methionine + 3,4-Dihydroxyphenylethyleneglycol => S-Adenosyl-homocysteine + H+ + 3-Methoxy-4-hydroxyphenylethyleneglycol | cytosol | 2.1.1.6 | - | -